Pathway: Microbial metabolism in diverse environments - Rufibacter tibetensis (part 2 of 2)
KEGG pathway rti01120
Organism: Rufibacter tibetensis (Prokaryotes > Bacteria > Bacteroidota > Rufibacter)
The steps and any description are KEGG's general ones. This genome's genes are matched to them by orthology.

## Further reactions
- Fumarate + Acetoacetate <=> 4-Fumarylacetoacetate. Acetoacetate + Fumarate <=> 4-Fumarylacetoacetate + H2O (R01364, EC 3.7.1.2). Catalysed by fumarylacetoacetase: DC20_03545.
- Pyruvate <=> Phosphoenolpyruvate. ATP + Pyruvate <=> ADP + Phosphoenolpyruvate (R00200, EC 2.7.1.40). Catalysed by pyruvate kinase: DC20_13015, DC20_17365.
- Pyruvate <=> Acetyl-CoA. Pyruvate + CoA + NAD+ <=> Acetyl-CoA + CO2 + NADH + H+ (R00209, EC 1.2.1.104). Catalysed by pyruvate dehydrogenase E1 component subunit alpha: DC20_08340; pyruvate dehydrogenase E1 component subunit beta: DC20_16710; dihydrolipoyl dehydrogenase: DC20_10010, DC20_13730; pyruvate dehydrogenase E2 component (dihydrolipoyllysine-residue acetyltransferase): DC20_16455.
- Succinate semialdehyde <=> Succinate. Succinate semialdehyde + NAD+ + H2O <=> Succinate + NADH + H+ (R00713, EC 1.2.1.16). Catalysed by succinate-semialdehyde dehydrogenase / glutarate-semialdehyde dehydrogenase: DC20_00110.
- Succinate semialdehyde <=> Succinate. Succinate semialdehyde + NADP+ + H2O <=> Succinate + NADPH + H+ (R00714, EC 1.2.1.16, 1.2.1.79). Catalysed by succinate-semialdehyde dehydrogenase / glutarate-semialdehyde dehydrogenase: DC20_00110.
- (S)-3-Hydroxybutanoyl-CoA <=> Acetoacetyl-CoA. (S)-3-Hydroxybutanoyl-CoA + NADP+ <=> Acetoacetyl-CoA + NADPH + H+ (R01976, EC 1.1.1.157). Catalysed by 3-hydroxybutyryl-CoA dehydrogenase: DC20_18165, DC20_18920.
- L-Glutamate <=> L-Glutamine. 2 L-Glutamate + NADP+ <=> L-Glutamine + 2-Oxoglutarate + NADPH + H+ (R00114, EC 1.4.1.13). Catalysed by glutamate synthase (NADPH) large chain: DC20_14900; glutamate synthase (NADPH) small chain: gltD.
- L-Glutamate <=> 2-Oxoglutarate. L-Glutamate + NAD+ + H2O <=> 2-Oxoglutarate + Ammonia + NADH + H+ (R00243, EC 1.4.1.3). Catalysed by glutamate dehydrogenase (NAD(P)+): DC20_07490, DC20_08395.
- 2-Oxoglutarate <=> Succinyl-CoA. 2-Oxoglutarate + CoA + NAD+ <=> Succinyl-CoA + CO2 + NADH + H+ (R08549, EC 1.2.1.105). Catalysed by 2-oxoglutarate dehydrogenase E1 component: DC20_09995; dihydrolipoyl dehydrogenase: DC20_10010, DC20_13730; 2-oxoglutarate dehydrogenase E2 component (dihydrolipoamide succinyltransferase): DC20_03690, DC20_10000.
- L-Glutamate <=> L-Glutamyl-tRNA(Glu). tRNA(Glu) + L-Glutamate + ATP <=> L-Glutamyl-tRNA(Glu) + Diphosphate + AMP (R05578, EC 6.1.1.17). Catalysed by glutamyl-tRNA synthetase: DC20_08230.
- L-Glutamyl-tRNA(Glu) <=> (S)-4-Amino-5-oxopentanoate. L-Glutamyl-tRNA(Glu) + NADPH + H+ <=> (S)-4-Amino-5-oxopentanoate + tRNA(Glu) + NADP+ (R04109, EC 1.2.1.70). Catalysed by glutamyl-tRNA reductase: DC20_07535.
- (S)-4-Amino-5-oxopentanoate <=> 5-Aminolevulinate. 5-Aminolevulinate <=> (S)-4-Amino-5-oxopentanoate (R02272, EC 5.4.3.8). Catalysed by glutamate-1-semialdehyde 2,1-aminomutase: DC20_16570.
- 5-Aminolevulinate <=> Porphobilinogen. 2 5-Aminolevulinate <=> Porphobilinogen + 2 H2O (R00036, EC 4.2.1.24). Catalysed by porphobilinogen synthase: DC20_06240.
- Porphobilinogen <=> Hydroxymethylbilane. 4 Porphobilinogen + H2O <=> Hydroxymethylbilane + 4 Ammonia (R00084, EC 2.5.1.61). Catalysed by hydroxymethylbilane synthase: DC20_12820.
- Hydroxymethylbilane <=> Uroporphyrinogen III. Hydroxymethylbilane <=> Uroporphyrinogen III + H2O (R03165, EC 4.2.1.75). Catalysed by uroporphyrinogen-III synthase: DC20_09635.
- Uroporphyrinogen III <=> Precorrin 2. 2 S-Adenosyl-L-methionine + Uroporphyrinogen III <=> 2 S-Adenosyl-L-homocysteine + Precorrin 2 (R03194, EC 2.1.1.107). Catalysed by uroporphyrin-III C-methyltransferase: DC20_04630, DC20_16185.
- Isocitrate <=> 2-Oxoglutarate. Isocitrate + NAD+ <=> 2-Oxoglutarate + CO2 + NADH + H+ (R00709, EC 1.1.1.41). Catalysed by isocitrate dehydrogenase (NAD+): DC20_07635.
- 3-Phospho-D-glycerate <=> 3-Phosphonooxypyruvate. 3-Phospho-D-glycerate + NAD+ <=> 3-Phosphonooxypyruvate + NADH + H+ (R01513, EC 1.1.1.95). Catalysed by D-3-phosphoglycerate dehydrogenase / 2-oxoglutarate reductase: DC20_09795, DC20_16410.
- D-Glyceraldehyde 3-phosphate <=> 3-Phospho-D-glycerate. D-Glyceraldehyde 3-phosphate + NADP+ + H2O <=> 3-Phospho-D-glycerate + NADPH + H+ (R01058, EC 1.2.1.9). Catalysed by glyceraldehyde-3-phosphate dehydrogenase (NADP+): DC20_19840.
- Glycerone phosphate <=> Methylglyoxal. Glycerone phosphate <=> Methylglyoxal + Orthophosphate (R01016, EC 4.2.3.3). Catalysed by methylglyoxal synthase: DC20_18510.
- D-Ribose 5-phosphate <=> 5-Phospho-alpha-D-ribose 1-diphosphate. ATP + D-Ribose 5-phosphate <=> AMP + 5-Phospho-alpha-D-ribose 1-diphosphate (R01049, EC 2.7.6.1). Catalysed by ribose-phosphate pyrophosphokinase: DC20_04370.
- L-Serine <=> O-Acetyl-L-serine. L-Serine + Acetyl-CoA <=> O-Acetyl-L-serine + CoA (R00586, EC 2.3.1.30). Catalysed by serine O-acetyltransferase: DC20_04290.
- Hydrogen sulfide + O-Acetyl-L-serine <=> Acetate + L-Cysteine. O-Acetyl-L-serine + Hydrogen sulfide <=> L-Cysteine + Acetate (R00897, EC 2.5.1.47). Catalysed by cysteine synthase: DC20_04285.
- L-Serine <=> 5,10-Methylenetetrahydromethanopterin. L-Serine + 5,6,7,8-Tetrahydromethanopterin <=> 5,10-Methylenetetrahydromethanopterin + Glycine + H2O (R09099, EC 2.1.2.1). Catalysed by glycine hydroxymethyltransferase: glyA.
- 2-Phospho-D-glycerate <=> 3-Phospho-D-glycerate (R01518, EC 5.4.2.12). Catalysed by 2,3-bisphosphoglycerate-independent phosphoglycerate mutase: DC20_08875.
- alpha-D-Glucose 6-phosphate <=> beta-D-Fructose 6-phosphate (R02740, EC 5.3.1.9). Catalysed by glucose-6-phosphate isomerase: pgi.
- Homogentisate <=> 4-Maleylacetoacetate. Homogentisate + Oxygen <=> 4-Maleylacetoacetate (R02519, EC 1.13.11.5). Catalysed by homogentisate 1,2-dioxygenase: DC20_06280.
- D-Gluconic acid <=> 6-Phospho-D-gluconate. ATP + D-Gluconic acid <=> ADP + 6-Phospho-D-gluconate (R01737, EC 2.7.1.12). Catalysed by gluconokinase: DC20_17180.
- L-Aspartate 4-semialdehyde <=> (2S,4S)-4-Hydroxy-2,3,4,5-tetrahydrodipicolinate. L-Aspartate 4-semialdehyde + Pyruvate <=> (2S,4S)-4-Hydroxy-2,3,4,5-tetrahydrodipicolinate + H2O (R10147, EC 4.3.3.7). Catalysed by 4-hydroxy-tetrahydrodipicolinate synthase: DC20_17515.
- L-2,4-Diaminobutanoate <=> 1,3-Diaminopropane. L-2,4-Diaminobutanoate <=> 1,3-Diaminopropane + CO2 (R07650, EC 4.1.1.86). Catalysed by L-2,4-diaminobutyrate decarboxylase: DC20_02335.
- 3-Hydroxypimeloyl-CoA <=> 3-Oxopimeloyl-CoA. 3-Hydroxypimeloyl-CoA + NAD+ <=> 3-Oxopimeloyl-CoA + NADH + H+ (R05305, EC 1.1.1.35). Catalysed by 3-hydroxyacyl-CoA dehydrogenase: DC20_10115.
- 3-Oxopimeloyl-CoA <=> Glutaryl-CoA. 3-Oxopimeloyl-CoA + CoA <=> Glutaryl-CoA + Acetyl-CoA (R05586, EC 2.3.1.16). Catalysed by acetyl-CoA acyltransferase: DC20_10125.
- Xanthine <=> Urate. Xanthine + NAD+ + H2O <=> Urate + NADH + H+ (R02103, EC 1.17.1.4). Catalysed by xanthine dehydrogenase YagR molybdenum-binding subunit: DC20_11315; xanthine dehydrogenase YagS FAD-binding subunit: DC20_11320; xanthine dehydrogenase YagT iron-sulfur-binding subunit: DC20_11325.
- Ammonia <=> L-Glutamine. ATP + L-Glutamate + Ammonia <=> ADP + Orthophosphate + L-Glutamine (R00253, EC 6.3.1.2). Catalysed by glutamine synthetase: DC20_17825.
- Acrylic acid <=> Acrylamide. Acrylic acid + Ammonia <=> Acrylamide + H2O (R05551, EC 3.5.1.4). Catalysed by amidase: DC20_00525, DC20_15055.
- 3'-Phosphoadenylyl sulfate <=> Adenylyl sulfate. 3'-Phosphoadenylyl sulfate + H2O <=> Adenylyl sulfate + Orthophosphate (R00508, EC 3.1.3.7). Catalysed by 3'(2'), 5'-bisphosphate nucleotidase: DC20_15420; bifunctional oligoribonuclease and PAP phosphatase NrnA: DC20_11045.
- O-Succinyl-L-homoserine + Hydrogen sulfide <=> L-Homocysteine + Succinate (R01288, EC 2.5.1.-). Catalysed by O-succinylhomoserine sulfhydrylase: DC20_04600.
- Thiosulfate <=> Sulfite. Thiosulfate + Cyanide ion <=> Sulfite + Thiocyanate (R01931, EC 2.8.1.1). Catalysed by thiosulfate/3-mercaptopyruvate sulfurtransferase: DC20_02165; thiosulfate sulfurtransferase: DC20_18335.
- D-Glucose 1-phosphate <=> UDP-glucose. UTP + D-Glucose 1-phosphate <=> Diphosphate + UDP-glucose (R00289, EC 2.7.7.9). Catalysed by UTP--glucose-1-phosphate uridylyltransferase: DC20_19525, DC20_21845.
- UDP-glucose <=> UDP-glucuronate. UDP-glucose + H2O + 2 NAD+ <=> UDP-glucuronate + 2 NADH + 2 H+ (R00286, EC 1.1.1.22). Catalysed by UDPglucose 6-dehydrogenase: DC20_13175.
- Ethanol <=> Acetaldehyde. Ethanol + NADP+ <=> Acetaldehyde + NADPH + H+ (R00746, EC 1.1.1.2). Catalysed by alcohol dehydrogenase (NADP+): DC20_15645.
- D-Fructose 1-phosphate <=> Glycerone phosphate. D-Fructose 1-phosphate <=> Glycerone phosphate + D-Glyceraldehyde (R02568, EC 4.1.2.13). Catalysed by fructose-bisphosphate aldolase, class II: DC20_09045.
- D-Glucose 1-phosphate <=> alpha-D-Glucose. D-Glucose 1-phosphate + H2O <=> alpha-D-Glucose + Orthophosphate (R00947, EC 3.1.3.10). Catalysed by glucose-1-phosphatase: DC20_15950.
- alpha-D-Glucose <=> beta-D-Glucose (R01602, EC 5.1.3.3). Catalysed by aldose 1-epimerase: DC20_10845, DC20_10875.
- beta-D-Glucose <=> D-Glucono-1,5-lactone. beta-D-Glucose + NAD+ <=> D-Glucono-1,5-lactone + NADH + H+ (R01520, EC 1.1.1.47). Catalysed by glucose 1-dehydrogenase: DC20_06545.
- D-Glucono-1,5-lactone <=> D-Gluconic acid. D-Glucono-1,5-lactone + H2O <=> D-Gluconic acid (R01519, EC 3.1.1.17). Catalysed by gluconolactonase: DC20_11865.
- beta-D-Glucose <=> D-Glucono-1,5-lactone. beta-D-Glucose + NADP+ <=> D-Glucono-1,5-lactone + NADPH + H+ (R01521, EC 1.1.1.47). Catalysed by glucose 1-dehydrogenase: DC20_06545.
- beta-D-Glucose <=> beta-D-Glucose 6-phosphate. ATP + beta-D-Glucose <=> ADP + beta-D-Glucose 6-phosphate (R01600, EC 2.7.1.2). Catalysed by glucokinase: DC20_20530.
- alpha-D-Glucose <=> alpha-D-Glucose 6-phosphate. ATP + alpha-D-Glucose <=> ADP + alpha-D-Glucose 6-phosphate (R01786, EC 2.7.1.2). Catalysed by glucokinase: DC20_20530.
- D-Glucose 1-phosphate <=> alpha-D-Glucose 6-phosphate (R00959, EC 5.4.2.2). Catalysed by phosphoglucomutase: DC20_21110.
- Butanoyl-CoA <=> Crotonoyl-CoA. Butanoyl-CoA + NAD+ <=> Crotonoyl-CoA + NADH + H+ (R01171, EC 1.3.1.44). Catalysed by enoyl-[acyl-carrier protein] reductase / trans-2-enoyl-CoA reductase (NAD+): DC20_12605.
- 2,4,6/3,5-Pentahydroxycyclohexanone <=> 3D-3,5/4-Trihydroxycyclohexane-1,2-dione. 2,4,6/3,5-Pentahydroxycyclohexanone <=> 3D-3,5/4-Trihydroxycyclohexane-1,2-dione + H2O (R02782, EC 4.2.1.44). Catalysed by inosose dehydratase: DC20_15000.
- D-Glucuronate <=> D-Fructuronate (R01482, EC 5.3.1.12). Catalysed by glucuronate isomerase: DC20_00475, DC20_15255.
- Pyridoxine <=> Pyridoxal. Pyridoxine + NADP+ <=> Pyridoxal + NADPH + H+ (R01708, EC 1.1.1.65). Catalysed by pyridoxine 4-dehydrogenase: DC20_17995.
- Pyridoxamine <=> Pyridoxal. Pyridoxamine + H2O + Oxygen <=> Pyridoxal + Ammonia + Hydrogen peroxide (R01710, EC 1.4.3.5). Catalysed by pyridoxamine 5'-phosphate oxidase: DC20_18405.
- Pyridoxine <=> Pyridoxal. Pyridoxine + Oxygen <=> Pyridoxal + Hydrogen peroxide (R01711, EC 1.4.3.5). Catalysed by pyridoxamine 5'-phosphate oxidase: DC20_18405.
- L-Homoserine <=> O-Phospho-L-homoserine. ATP + L-Homoserine <=> ADP + O-Phospho-L-homoserine (R01771, EC 2.7.1.39). Catalysed by homoserine kinase: DC20_17145.
- O-Phospho-L-homoserine <=> L-Threonine. O-Phospho-L-homoserine + H2O <=> L-Threonine + Orthophosphate (R01466, EC 4.2.3.1). Catalysed by threonine synthase: DC20_17140, DC20_18230.
- L-Threonine <=> Glycine. L-Threonine <=> Glycine + Acetaldehyde (R00751, EC 4.1.2.48). Catalysed by threonine aldolase: DC20_14715, DC20_17020.
- L-Homoserine <=> L-Aspartate 4-semialdehyde. L-Homoserine + NAD+ <=> L-Aspartate 4-semialdehyde + NADH + H+ (R01773, EC 1.1.1.3). Catalysed by homoserine dehydrogenase: DC20_21050; bifunctional aspartokinase / homoserine dehydrogenase 1: DC20_21785.
- L-Homoserine <=> L-Aspartate 4-semialdehyde. L-Homoserine + NADP+ <=> L-Aspartate 4-semialdehyde + NADPH + H+ (R01775, EC 1.1.1.3). Catalysed by homoserine dehydrogenase: DC20_21050; bifunctional aspartokinase / homoserine dehydrogenase 1: DC20_21785.
- L-Homoserine <=> O-Succinyl-L-homoserine. Succinyl-CoA + L-Homoserine <=> CoA + O-Succinyl-L-homoserine (R01777, EC 2.3.1.46). Catalysed by homoserine O-acetyltransferase/O-succinyltransferase: DC20_04610, DC20_21055.
- Androsta-1,4-diene-3,17-dione <=> 9alpha-Hydroxyandrosta-1,4-diene-3,17-dione. Androsta-1,4-diene-3,17-dione + 2 Reduced ferredoxin + 2 H+ + Oxygen <=> 9alpha-Hydroxyandrosta-1,4-diene-3,17-dione + 2 Oxidized ferredoxin + H2O (R09860, EC 1.14.15.30). Catalysed by 3-ketosteroid 9alpha-monooxygenase subunit B: DC20_21170.
- Pectin <=> Pectate. Pectin + n H2O <=> n Methanol + Pectate (R02362, EC 3.1.1.11). Catalysed by pectinesterase: DC20_05890, DC20_15305, DC20_15315.
- 4-(4-Deoxy-alpha-D-gluc-4-enuronosyl)-D-galacturonate <=> 5-Dehydro-4-deoxy-D-glucuronate. 4-(4-Deoxy-alpha-D-gluc-4-enuronosyl)-D-galacturonate <=> 2 5-Dehydro-4-deoxy-D-glucuronate (R04382, EC 4.2.2.6). Catalysed by oligogalacturonide lyase: DC20_01115.
- L-Rhamnose <=> L-Rhamnulose (R02437, EC 5.3.1.14). Catalysed by L-rhamnose isomerase / sugar isomerase: DC20_01050.
- epsilon-Caprolactone <=> 6-Hydroxyhexanoic acid. epsilon-Caprolactone + H2O <=> 6-Hydroxyhexanoic acid (R03751, EC 3.1.1.17). Catalysed by gluconolactonase: DC20_11865.
- LL-2,6-Diaminoheptanedioate <=> meso-2,6-Diaminoheptanedioate (R02735, EC 5.1.1.7). Catalysed by diaminopimelate epimerase: DC20_11790.
- meso-2,6-Diaminoheptanedioate <=> L-Lysine. meso-2,6-Diaminoheptanedioate <=> L-Lysine + CO2 (R00451, EC 4.1.1.20). Catalysed by diaminopimelate decarboxylase: DC20_21045.
- L-Fucose <=> L-Fuculose (R03163, EC 5.3.1.25, 5.3.1.3). Catalysed by L-fucose/D-arabinose isomerase: fucI (DC20_21485).
- D-Allose 6-phosphate <=> D-Allulose 6-phosphate (R09030, EC 5.3.1.6). Catalysed by ribose 5-phosphate isomerase B: DC20_08715.
- 3-Hydroxy-3-(4-methylpent-3-en-1-yl)glutaryl-CoA <=> 7-Methyl-3-oxo-6-octenoyl-CoA. 3-Hydroxy-3-(4-methylpent-3-en-1-yl)glutaryl-CoA <=> 7-Methyl-3-oxo-6-octenoyl-CoA + Acetate (R08090, EC 4.1.3.4). Catalysed by hydroxymethylglutaryl-CoA lyase: DC20_17500.
- 7-Methyl-3-oxo-6-octenoyl-CoA <=> 5-Methylhex-4-enoyl-CoA + Acetyl-CoA. 7-Methyl-3-oxo-6-octenoyl-CoA + CoA <=> 5-Methylhex-4-enoyl-CoA + Acetyl-CoA (R08091, EC 2.3.1.16). Catalysed by acetyl-CoA acyltransferase: DC20_10125.
- 5-Methyl-3-oxo-4-hexenoyl-CoA <=> 3-Methylcrotonyl-CoA. 5-Methyl-3-oxo-4-hexenoyl-CoA + CoA <=> 3-Methylcrotonyl-CoA + Acetyl-CoA (R08095, EC 2.3.1.16). Catalysed by acetyl-CoA acyltransferase: DC20_10125.
- O-Phospho-L-serine <=> 3-Phosphonooxypyruvate. O-Phospho-L-serine + 2-Oxoglutarate <=> 3-Phosphonooxypyruvate + L-Glutamate (R04173, EC 2.6.1.52). Catalysed by phosphoserine aminotransferase: DC20_09800.
- 2,3,4,5-Tetrahydrodipicolinate <=> (2S,4S)-4-Hydroxy-2,3,4,5-tetrahydrodipicolinate. 2,3,4,5-Tetrahydrodipicolinate + NAD+ + H2O <=> (2S,4S)-4-Hydroxy-2,3,4,5-tetrahydrodipicolinate + NADH + H+ (R04198, EC 1.17.1.8). Catalysed by 4-hydroxy-tetrahydrodipicolinate reductase: DC20_16975.
- 2,3,4,5-Tetrahydrodipicolinate <=> (2S,4S)-4-Hydroxy-2,3,4,5-tetrahydrodipicolinate. 2,3,4,5-Tetrahydrodipicolinate + NADP+ + H2O <=> (2S,4S)-4-Hydroxy-2,3,4,5-tetrahydrodipicolinate + NADPH + H+ (R04199, EC 1.17.1.8). Catalysed by 4-hydroxy-tetrahydrodipicolinate reductase: DC20_16975.
- 2,3,4,5-Tetrahydrodipicolinate <=> N-Succinyl-2-L-amino-6-oxoheptanedioate. Succinyl-CoA + 2,3,4,5-Tetrahydrodipicolinate + H2O <=> CoA + N-Succinyl-2-L-amino-6-oxoheptanedioate (R04365, EC 2.3.1.117). Catalysed by 2,3,4,5-tetrahydropyridine-2,6-dicarboxylate N-succinyltransferase: DC20_18925.
- N-Succinyl-LL-2,6-diaminoheptanedioate <=> N-Succinyl-2-L-amino-6-oxoheptanedioate. N-Succinyl-LL-2,6-diaminoheptanedioate + 2-Oxoglutarate <=> N-Succinyl-2-L-amino-6-oxoheptanedioate + L-Glutamate (R04475, EC 2.6.1.17). Catalysed by acetylornithine/N-succinyldiaminopimelate aminotransferase: DC20_12490.
- Chloroacetaldehyde <=> Chloroacetic acid. Chloroacetaldehyde + NAD+ + H2O <=> Chloroacetic acid + NADH + H+ (R05286, EC 1.2.1.3). Catalysed by aldehyde dehydrogenase (NAD+): DC20_10935.
- trans-3-Chloroallyl aldehyde <=> trans-3-Chloroacrylic acid. trans-3-Chloroallyl aldehyde + H2O <=> trans-3-Chloroacrylic acid + 2 H+ (R05237, EC 1.2.1.3). Catalysed by aldehyde dehydrogenase (NAD+): DC20_10935.
- cis-3-Chloroallyl aldehyde <=> cis-3-Chloroacrylic acid. cis-3-Chloroallyl aldehyde + H2O <=> cis-3-Chloroacrylic acid + 2 H+ (R05238, EC 1.2.1.3). Catalysed by aldehyde dehydrogenase (NAD+): DC20_10935.
- Benzoylacetyl-CoA <=> Benzoyl-CoA. Benzoylacetyl-CoA + CoA <=> Benzoyl-CoA + Acetyl-CoA (R05506, EC 2.3.1.16). Catalysed by acetyl-CoA acyltransferase: DC20_10125.
- D-Mannonate <=> 2-Dehydro-3-deoxy-D-gluconate. D-Mannonate <=> 2-Dehydro-3-deoxy-D-gluconate + H2O (R05606, EC 4.2.1.8). Catalysed by mannonate dehydratase: DC20_00480.
- 2-Phenylacetamide <=> Phenylacetic acid. 2-Phenylacetamide + H2O <=> Phenylacetic acid + Ammonia (R02540, EC 3.5.1.4). Catalysed by amidase: DC20_00525, DC20_15055.
- Phenylacetonitrile <=> Phenylacetic acid. Phenylacetonitrile + 2 H2O <=> Phenylacetic acid + Ammonia (R07855, EC 3.5.5.1). Catalysed by nitrilase: DC20_06340.
- Benzonitrile <=> Benzoate. Benzonitrile + 2 H2O <=> Benzoate + Ammonia (R05591, EC 3.5.5.1). Catalysed by nitrilase: DC20_06340.
- Benzamide <=> Benzoate. Benzamide + H2O <=> Benzoate + Ammonia (R05590, EC 3.5.1.4). Catalysed by amidase: DC20_00525, DC20_15055.
- Trinitrotoluene <=> 4-Hydroxylamino-2,6-dinitrotoluene. Trinitrotoluene + 2 NADPH + 2 H+ <=> 4-Hydroxylamino-2,6-dinitrotoluene + 2 NADP+ + H2O (R08014, EC 1.-.-.-). Catalysed by N-ethylmaleimide reductase: DC20_07315.
- Trinitrotoluene <=> 4-Hydroxylamino-2,6-dinitrotoluene. Trinitrotoluene + 2 NADH + 2 H+ <=> 4-Hydroxylamino-2,6-dinitrotoluene + 2 NAD+ + H2O (R08017, EC 1.-.-.-). Catalysed by N-ethylmaleimide reductase: DC20_07315.
- Trinitrotoluene <=> 2-Hydroxylamino-4,6-dinitrotoluene. Trinitrotoluene + 2 NADH + 2 H+ <=> 2-Hydroxylamino-4,6-dinitrotoluene + 2 NAD+ + H2O (R08042, EC 1.-.-.-). Catalysed by N-ethylmaleimide reductase: DC20_07315.
- L-Fucono-1,5-lactone <=> L-Fuconate. L-Fucono-1,5-lactone + H2O <=> L-Fuconate (R10689, EC 3.1.1.120). Catalysed by L-fucono-1,5-lactonase: DC20_02265, DC20_21545.
- beta-L-Fucopyranose <=> L-Fucono-1,5-lactone. beta-L-Fucopyranose + NADP+ <=> L-Fucono-1,5-lactone + NADPH + H+ (R13105, EC 1.1.1.435). Catalysed by L-fucose dehydrogenase: DC20_02260, DC20_21540.
- 3,24-Dioxocholest-4-en-26-oyl-CoA <=> 3-Oxochol-4-en-24-oyl-CoA. 3,24-Dioxocholest-4-en-26-oyl-CoA + CoA <=> 3-Oxochol-4-en-24-oyl-CoA + Propanoyl-CoA (R13467, EC 2.3.1.16). Catalysed by acetyl-CoA acyltransferase: DC20_10125.
- 3,22-Dioxochol-4-en-24-oyl-CoA <=> 3-Oxopregnene-20-carboxyl-CoA. 3,22-Dioxochol-4-en-24-oyl-CoA + CoA <=> 3-Oxopregnene-20-carboxyl-CoA + Acetyl-CoA (R13471, EC 2.3.1.16). Catalysed by acetyl-CoA acyltransferase: DC20_10125.
- 3-[(3aS,4S,5R,7aS)-5-Hydroxy-7a-methyl-1-oxooctahydro-1H-inden-4-yl]-3-oxopropanoyl-CoA <=> (3aS,4S,5R,7aS)-5-Hydroxy-7a-methyl-1-oxooctahydro-1H-indene-4-carboxyl-CoA + Acetyl-CoA. 3-[(3aS,4S,5R,7aS)-5-Hydroxy-7a-methyl-1-oxooctahydro-1H-inden-4-yl]-3-oxopropanoyl-CoA + CoA <=> (3aS,4S,5R,7aS)-5-Hydroxy-7a-methyl-1-oxooctahydro-1H-indene-4-carboxyl-CoA + Acetyl-CoA (R13479, EC 2.3.1.16). Catalysed by acetyl-CoA acyltransferase: DC20_10125.
- 9-Carboxy-6-methyl-3,7-dioxononanoyl-CoA <=> 7-Carboxy-4-methyl-5-oxoheptanoyl-CoA. 9-Carboxy-6-methyl-3,7-dioxononanoyl-CoA + CoA <=> 7-Carboxy-4-methyl-5-oxoheptanoyl-CoA + Acetyl-CoA (R13483, EC 2.3.1.16). Catalysed by acetyl-CoA acyltransferase: DC20_10125.

## Other genes on the map
- DC20_15275: 5-keto-4-deoxyuronate isomerase [K01815; EC 5.3.1.17]
- DC20_04690: hypothetical protein [K04755]
- DC20_11000: ferredoxin [K04755]
- DC20_13060: ferredoxin [K04755]
- DC20_21525: L-fucose mutarotase [K29028; EC 5.1.3.29]

## Modules complete in this genome
- Pentose phosphate pathway (Pentose phosphate cycle) (M00004)
- Pentose phosphate pathway, oxidative phase, glucose-6P => ribulose-5P (M00006)
- Pentose phosphate pathway, non-oxidative phase, fructose-6P => ribose-5P (M00007)
- Galacturonate degradation, bacteria, galacturonate => pyruvate + glyceraldehyde-3P (M00631)
- CAM (Crassulacean acid metabolism), dark (M00168)

## Related pathways
- Glycolysis / Gluconeogenesis; Citrate cycle (TCA cycle); Pentose phosphate pathway; Fructose and mannose metabolism; Ascorbate and aldarate metabolism; Purine metabolism; Glycine, serine and threonine metabolism; Lysine biosynthesis; Lysine degradation; Tyrosine metabolism; Phenylalanine metabolism; Chlorocyclohexane and chlorobenzene degradation; Benzoate degradation; Fluorobenzoate degradation; Inositol phosphate metabolism; Pyruvate metabolism; Toluene degradation; Chloroalkane and chloroalkene degradation; Aminobenzoate degradation; Glyoxylate and dicarboxylate metabolism; Nitrotoluene degradation; Styrene degradation; Methane metabolism; Carbon fixation by Calvin cycle; Other carbon fixation pathways; Vitamin B6 metabolism; Nicotinate and nicotinamide metabolism; Pinene, camphor and geraniol degradation; Nitrogen metabolism; Sulfur metabolism
